# Taurine and hypotaurine metabolism - Bacteroides thetaiotaomicron 7330
KEGG pathway btho00430
Organism: Bacteroides thetaiotaomicron 7330 (Prokaryotes > Bacteria > Bacteroidota > Bacteroides)
Projected from a reference pathway through KEGG orthologs, so not all of it need apply to this organism.
Class: Metabolism > Metabolism of other amino acids

Phosphate acetyltransferase-acetate kinase pathway, acetyl-CoA => acetate (module M00579, complete in this genome):
Step 1: Acetyl-CoA <=> Acetyl phosphate. Acetyl-CoA + Orthophosphate <=> CoA + Acetyl phosphate (R00230, EC 2.3.1.8). Catalysed by phosphate acetyltransferase: pta_2 (Btheta7330_04604).
Step 2: Acetyl phosphate <=> Acetate. ATP + Acetate <=> ADP + Acetyl phosphate (R00315, EC 2.7.2.1). Catalysed by acetate kinase: ackA (Btheta7330_04603).

Further reactions:
  L-Cysteate => Taurine. L-Cysteate <=> Taurine + CO2 (R01682, EC 4.1.1.15). Catalysed by glutamate decarboxylase: gadB (Btheta7330_04430).
  L-Alanine <=> Pyruvate. L-Alanine + NAD+ + H2O <=> Pyruvate + Ammonia + NADH + H+ (R00396, EC 1.4.1.1). Catalysed by alanine dehydrogenase: ald (Btheta7330_01514).
  3-Sulfino-L-alanine => Hypotaurine. 3-Sulfino-L-alanine <=> Hypotaurine + CO2 (R02466, EC 4.1.1.15). Catalysed by glutamate decarboxylase: gadB.

Modules complete in this genome:
  Phosphate acetyltransferase-acetate kinase pathway, acetyl-CoA => acetate (M00579)
